Galactose metabolism in Coxiella burnetii CbuK_Q154
Subsystem of 434924.5 (emmamglass/Bacterial_Pathogens_GENRE_Database), a genome-scale metabolic model of Coxiella burnetii CbuK_Q154. It holds 7 reactions and 7 genes.
The model file names no subsystems; reactions are grouped by the subsystem or pathway that their identifiers have in BiGG, VMH, KEGG or MetaCyc, so a group may be only a fragment of its pathway.
Gene identifiers with a prefix, such as cbc:CbuK_0538, appear to be sequence matches in KEGG and can belong to other species.

reaction | equation | compartment | EC | gene rule | PMID
rxn32803_c: CTP:D-Tagatose 6-phosphate 1-phosphotransferase | CTP + D-Tagatose 6-phosphate <-> CDP + D-Tagatose 1,6-biphosphate + H+ | cytosol | 2.7.1.11 | cbc:CbuK_0538 | -
rxn32571_c: ITP:D-Tagatose 6-phosphate 1-phosphotransferase | ITP + D-Tagatose 6-phosphate <-> IDP + H+ + D-Tagatose 1,6-biphosphate | cytosol | 2.7.1.11 | cbc:CbuK_0538 | -
rxn32492_c: UTP:D-Tagatose 6-phosphate 1-phosphotransferase | UTP + D-Tagatose 6-phosphate <-> UDP + H+ + D-Tagatose 1,6-biphosphate | cytosol | 2.7.1.11 | cbc:CbuK_0538 | -
rxn33087_c: ATP:D-tagatose-6-phosphate 1-phosphotransferase | ATP + D-Tagatose 6-phosphate <-> ADP + H+ + D-Tagatose 1,6-biphosphate | cytosol | 2.7.1.11, 2.7.1.144, 2.7.1.56 | cbc:CbuK_0538 or cbc:CbuK_1135 | -
rxn38829_c: 4-epimerase | UDP-glucose <-> UDP-galactose | cytosol | 5.1.3.2 | cbd:CBUD_0690 or cbc:CbuK_0697 or cbu:CBU_0681 | -
rxn00358_c: UDP-D-galactopyranose furanomutase | UDP-galactose <-> UDP-D-galacto-1,4-furanose | cytosol | 5.4.99.9 | zmm:Zmob_0545 | -
rxn07043_c: Galactan Galactohydrolase | H2O -> beta D-Galactose | cytosol | 3.2.1.145, 3.2.1.23 | bsca:BBSC_0689 | -

Genes: cbc:CbuK_0538, cbc:CbuK_1135, cbd:CBUD_0690, cbc:CbuK_0697, cbu:CBU_0681, zmm:Zmob_0545, bsca:BBSC_0689